Metabolic pathways - Schizosaccharomyces osmophilus (fission yeast) (part 4 of 6)
KEGG pathway som01100
Organism: Schizosaccharomyces osmophilus (fission yeast) (Eukaryotes > Fungi > Ascomycetes > Schizosaccharomycetes)
Genes are placed on KEGG's reference pathway by orthology. The organism may not use every step.
Only part of this genome's gene assignments is listed here.

## Further reactions
- Lathosterol <=> 7-Dehydrocholesterol. Lathosterol + 2 Ferrocytochrome b5 + Oxygen + 2 H+ <=> 7-Dehydrocholesterol + 2 Ferricytochrome b5 + 2 H2O (R07215, EC 1.14.19.20). Catalysed by Delta7-sterol 5-desaturase: erg32, erg31.
- Pyruvate <=> Oxaloacetate. ATP + Pyruvate + HCO3- <=> ADP + Orthophosphate + Oxaloacetate (R00344, EC 6.4.1.1). Catalysed by pyruvate carboxylase: pyr1 (SOMG_02210).
- Citrate <=> Acetyl-CoA. ATP + Citrate + CoA <=> ADP + Orthophosphate + Acetyl-CoA + Oxaloacetate (R00352, EC 2.3.3.8). Catalysed by ATP citrate (pro-S)-lyase: acl1 (SOMG_00713), acl2 (SOMG_01840).
- 2-Oxoglutarate <=> L-Glutamate. L-Glutamate + NADP+ + H2O <=> 2-Oxoglutarate + Ammonia + NADPH + H+ (R00248, EC 1.4.1.4). Catalysed by glutamate dehydrogenase (NADP+): gdh1 (SOMG_04466).
- Dolichyl phosphate D-mannose + [Protein]-L-serine <=> (Man)1 (Ser/Thr)1. Dolichyl phosphate D-mannose + [Protein]-L-serine <=> Dolichyl phosphate + G13027 (R07620, EC 2.4.1.109). Catalysed by dolichyl-phosphate-mannose-protein mannosyltransferase: ogm2 (SOMG_00781), ogm1 (SOMG_01831), ogm4 (SOMG_03563).
- 5-Oxopentanoate <=> Glutarate. 5-Oxopentanoate + NAD+ + H2O <=> Glutarate + NADH + H+ (R02401, EC 1.2.1.20). Catalysed by succinate-semialdehyde dehydrogenase / glutarate-semialdehyde dehydrogenase: SOMG_00346.
- Hydroxypyruvate <=> D-Glycerate. D-Glycerate + NAD+ <=> Hydroxypyruvate + NADH + H+ (R01388, EC 1.1.1.26). Catalysed by glyoxylate reductase: gor1 (SOMG_00214).
- L-Glutamate <=> L-Glutamyl-tRNA(Glu). tRNA(Glu) + L-Glutamate + ATP <=> L-Glutamyl-tRNA(Glu) + Diphosphate + AMP (R05578, EC 6.1.1.17). Catalysed by glutamyl-tRNA synthetase: gus1 (SOMG_00362), mse1 (SOMG_03272).
- D-Glycerate <=> 3-Phospho-D-glycerate. ATP + D-Glycerate <=> ADP + 3-Phospho-D-glycerate (R01514, EC 2.7.1.31). Catalysed by D-glycerate 3-kinase: mug58 (SOMG_03810).
- Malonyl-[acp] methyl ester <=> 3-Ketoglutaryl-[acp] methyl ester. Malonyl-[acp] methyl ester + Malonyl-[acyl-carrier protein] <=> 3-Ketoglutaryl-[acp] methyl ester + CO2 + Acyl-carrier protein (R10115, EC 2.3.1.179). Catalysed by 3-oxoacyl-[acyl-carrier-protein] synthase II: cem1.
- Glutaryl-[acp] methyl ester <=> 3-Ketopimeloyl-[acp] methyl ester. Glutaryl-[acp] methyl ester + Malonyl-[acyl-carrier protein] <=> 3-Ketopimeloyl-[acp] methyl ester + CO2 + Acyl-carrier protein (R10119, EC 2.3.1.179). Catalysed by 3-oxoacyl-[acyl-carrier-protein] synthase II: cem1.
- 1-Phosphatidyl-D-myo-inositol <=> (GlcNAc)1 (Ino-P)1. UDP-N-acetyl-D-glucosamine + 1-Phosphatidyl-D-myo-inositol <=> UDP + G00143 (R05916, EC 2.4.1.198). Catalysed by phosphatidylinositol N-acetylglucosaminyltransferase subunit A: gpi3 (SOMG_01294); phosphatidylinositol N-acetylglucosaminyltransferase subunit H: gpi15 (SOMG_05001); phosphatidylinositol N-acetylglucosaminyltransferase subunit C: gpi2 (SOMG_04536); phosphatidylinositol N-acetylglucosaminyltransferase subunit Q: gpi1 (SOMG_01074); phosphatidylinositol N-acetylglucosaminyltransferase subunit P: mug84 (SOMG_01837); dolichol phosphate-mannose biosynthesis regulatory protein: dpm2 (SOMG_00858).
- (GlcNAc)1 (Ino-P)1 <=> (GlcN)1 (Ino-P)1. G00143 + H2O <=> G00144 + Acetate (R05917, EC 3.5.1.89). Catalysed by N-acetylglucosaminylphosphatidylinositol deacetylase: gpi12 (SOMG_05098).
- (GlcN)1 (Ino(acyl)-P)1 <=> (GlcN)1 (Ino(acyl)-P)1 (Man)1. Dolichyl phosphate D-mannose + G00145 <=> Dolichyl phosphate + G00146 (R05919, EC 2.4.1.-). Catalysed by GPI mannosyltransferase 1 subunit M: gpi14 (SOMG_01088).
- (GlcN)1 (Ino(acyl)-P)1 (Man)1 <=> (GlcN)1 (Ino(acyl)-P)1 (Man)2. G00146 + Dolichyl phosphate D-mannose <=> G13128 + Dolichyl phosphate (R12350, EC 2.4.1.-). Catalysed by GPI mannosyltransferase 2: gpi18 (SOMG_03420); GPI mannosyltransferase 2 subunit PGA1: pga1 (SOMG_01991).
- (GlcN)1 (Ino(acyl)-P)1 (Man)2 <=> (GlcN)1 (Ino(acyl)-P)1 (Man)2 (EtN)1 (P)1. G13128 + Phosphatidylethanolamine <=> G00148 + 1,2-Diacyl-sn-glycerol (R12351, EC 2.7.-.-). Catalysed by GPI ethanolamine phosphate transferase 1: its8 (SOMG_02313).
- (GlcN)1 (Ino(acyl)-P)1 (Man)2 (EtN)1 (P)1 <=> (GlcN)1 (Ino(acyl)-P)1 (Man)3 (EtN)1 (P)1. Dolichyl phosphate D-mannose + G00148 <=> Dolichyl phosphate + G00149 (R05922, EC 2.4.1.-). Catalysed by GPI mannosyltransferase 3: gpi10 (SOMG_04409).
- (GlcN)1 (Ino(acyl)-P)1 (Man)3 (EtN)1 (P)1 <=> (GlcN)1 (Ino(acyl)-P)1 (Man)3 (EtN)2 (P)2. Phosphatidylethanolamine + G00149 <=> 1,2-Diacyl-sn-glycerol + G13044 (R08107, EC 2.7.-.-). Catalysed by GPI ethanolamine phosphate transferase 3 subunit O: gpi13 (SOMG_01273).
- (GlcN)1 (Ino(acyl)-P)1 (Man)3 (EtN)2 (P)2 <=> (GlcN)1 (Ino(acyl)-P)1 (Man)3 (EtN)3 (P)3. Phosphatidylethanolamine + G13044 <=> 1,2-Diacyl-sn-glycerol + G13152 (R12702, EC 2.7.-.-). Catalysed by ethanolamine phosphate transferase 2 subunit G: gpi7 (SOMG_03374).
- 5-Methoxy-2-methyl-3-(all-trans-polyprenyl)benzene-1,4-diol <=> 3-Demethylubiquinol. 5-Methoxy-2-methyl-3-(all-trans-polyprenyl)benzene-1,4-diol + Reduced acceptor + Oxygen <=> 3-Demethylubiquinol + Acceptor + H2O (R12067, EC 1.14.99.60). Catalysed by 3-demethoxyubiquinol 3-hydroxylase: coq7.
- Xylitol <=> D-Xylulose. Xylitol + NAD+ <=> D-Xylulose + NADH + H+ (R01896, EC 1.1.1.9). Catalysed by D-xylulose reductase: tms1 (SOMG_02449).
- D-Xylulose <=> D-Xylulose 5-phosphate. ATP + D-Xylulose <=> ADP + D-Xylulose 5-phosphate (R01639, EC 2.7.1.17). Catalysed by xylulokinase: xks1 (SOMG_04347).
- Nicotinate D-ribonucleotide <=> Deamino-NAD+. ATP + Nicotinate D-ribonucleotide <=> Diphosphate + Deamino-NAD+ (R03005, EC 2.7.7.1, 2.7.7.18). Catalysed by nicotinamide mononucleotide adenylyltransferase: SOMG_03399.
- Deamino-NAD+ <=> NAD+. ATP + Deamino-NAD+ + L-Glutamine + H2O <=> AMP + Diphosphate + NAD+ + L-Glutamate (R00257, EC 6.3.5.1). Catalysed by NAD+ synthase (glutamine-hydrolysing): qns1 (SOMG_04196).
- L-Leucine <=> 4-Methyl-2-oxopentanoate. L-Leucine + 2-Oxoglutarate <=> 4-Methyl-2-oxopentanoate + L-Glutamate (R01090, EC 2.6.1.42). Catalysed by branched-chain amino acid aminotransferase: eca39.
- D-Fructose 6-phosphate <=> D-Mannose 6-phosphate. D-Mannose 6-phosphate <=> D-Fructose 6-phosphate (R00772, EC 5.3.1.8). Catalysed by mannose-6-phosphate isomerase: mpi1 (SOMG_00671).
- Oxaloacetate <=> L-Aspartate. L-Aspartate + 2-Oxoglutarate <=> Oxaloacetate + L-Glutamate (R00355, EC 2.6.1.1). Catalysed by aspartate aminotransferase, cytoplasmic: caa1; aspartate aminotransferase, mitochondrial: maa1.
- Pyruvate <=> L-Alanine. L-Alanine + 2-Oxoglutarate <=> Pyruvate + L-Glutamate (R00258, EC 2.6.1.2). Catalysed by alanine transaminase: alt1 (SOMG_05035).
- Acetate <=> Acetyl-CoA. ATP + Acetate + CoA <=> AMP + Diphosphate + Acetyl-CoA (R00235, EC 6.2.1.1). Catalysed by acetyl-CoA synthetase: acs1 (SOMG_04753).
- 2-Oxo-3-hydroxy-4-phosphobutanoate <=> O-Phospho-4-hydroxy-L-threonine. O-Phospho-4-hydroxy-L-threonine + 2-Oxoglutarate <=> 2-Oxo-3-hydroxy-4-phosphobutanoate + L-Glutamate (R05085, EC 2.6.1.52). Catalysed by phosphoserine aminotransferase: ser1.
- Pyridoxine phosphate <=> Pyridoxal phosphate. Pyridoxine phosphate + Oxygen <=> Hydrogen peroxide + Pyridoxal phosphate (R00278, EC 1.4.3.5). Catalysed by pyridoxamine 5'-phosphate oxidase: pdx3 (SOMG_03772).
- AMP <=> IMP. AMP + H2O <=> IMP + Ammonia (R00181, EC 3.5.4.6). Catalysed by AMP deaminase: ada1 (SOMG_05060).
- IMP <=> Inosine. IMP + H2O <=> Inosine + Orthophosphate (R01126, EC 3.1.3.99, 3.1.3.-). Catalysed by IMP and pyridine-specific 5'-nucleotidase: isn1 (SOMG_01066).
- 2-trans,6-trans-Farnesal <=> Farnesoic acid. 2-trans,6-trans-Farnesal + NAD+ + H2O <=> Farnesoic acid + NADH + H+ (R08146, EC 1.2.1.3). Catalysed by aldehyde dehydrogenase (NAD+): atd1 (SOMG_02873), atd2 (SOMG_05074).
- Dethiobiotin <=> Biotin. Dethiobiotin + Sulfur donor + 2 S-Adenosyl-L-methionine + 2 e- + 2 H+ <=> Biotin + 2 L-Methionine + 2 5'-Deoxyadenosine (R01078, EC 2.8.1.6). Catalysed by biotin synthase: bio2 (SOMG_04142).
- Urate <=> 5-Hydroxyisourate. Urate + Oxygen + H2O <=> 5-Hydroxyisourate + Hydrogen peroxide (R02106, EC 1.7.3.3). Catalysed by urate oxidase: uro1 (SOMG_02998).
- 5-Hydroxyisourate <=> 5-Hydroxy-2-oxo-4-ureido-2,5-dihydro-1H-imidazole-5-carboxylate. 5-Hydroxyisourate + H2O <=> 5-Hydroxy-2-oxo-4-ureido-2,5-dihydro-1H-imidazole-5-carboxylate (R06601, EC 3.5.2.17). Catalysed by 5-hydroxyisourate hydrolase: SOMG_02989.
- Allantoate <=> Urea. Allantoate + H2O <=> (S)-Ureidoglycolate + Urea (R02422, EC 3.5.3.4). Catalysed by allantoicase: dal2 (SOMG_04738).
- L-Threonine <=> 2-Oxobutanoate. L-Threonine <=> 2-Oxobutanoate + Ammonia (R00996, EC 4.3.1.19). Catalysed by threonine dehydratase: tda1.
- Ammonia <=> L-Glutamine. ATP + L-Glutamate + Ammonia <=> ADP + Orthophosphate + L-Glutamine (R00253, EC 6.3.1.2). Catalysed by glutamine synthetase: gln1 (SOMG_02007).
- (2R)-3-Sulfolactate <=> 3-Sulfopyruvate. (2R)-3-Sulfolactate + NAD+ <=> 3-Sulfopyruvate + NADH + H+ (R07136, EC 1.1.1.37). Catalysed by malate dehydrogenase: mdh1.
- 3-Hydroxypropionyl-CoA <=> 3-Hydroxypropanoate. 3-Hydroxypropanoate + CoA <=> 3-Hydroxypropionyl-CoA + H2O (R03158, EC 3.1.2.4). Catalysed by 3-hydroxyisobutyryl-CoA hydrolase: snr1 (SOMG_01120).
- Pantothenate <=> D-4'-Phosphopantothenate. ATP + Pantothenate <=> ADP + D-4'-Phosphopantothenate (R03018, EC 2.7.1.33). Catalysed by type II pantothenate kinase: ptk1 (SOMG_00111).
- D-4'-Phosphopantothenate <=> (R)-4'-Phosphopantothenoyl-L-cysteine. ATP + D-4'-Phosphopantothenate + L-Cysteine <=> AMP + Diphosphate + (R)-4'-Phosphopantothenoyl-L-cysteine (R04230, EC 6.3.2.51). Catalysed by phosphopantothenate---cysteine ligase (ATP): ppc1 (SOMG_04559).
- Dephospho-CoA <=> CoA. ATP + Dephospho-CoA <=> ADP + CoA (R00130, EC 2.7.1.24). Catalysed by dephospho-CoA kinase: cab5 (SOMG_04358).
- (GlcNAc)2 (Man)5 (Asn)1 => (GlcNAc)2 (Man)9 (Asn)1. GDP-D-mannose + G10694 <=> GDP + G01813 (R08599, EC 2.4.1.232). Catalysed by alpha 1,6-mannosyltransferase: och1 (SOMG_03933).
- 3-Aminopropanal <=> beta-Alanine. 3-Aminopropanal + NAD+ + H2O <=> beta-Alanine + NADH + H+ (R00904, EC 1.2.1.3). Catalysed by aldehyde dehydrogenase (NAD+): atd1, atd2.
- N-Acetyl-alpha-D-galactosamine 1-phosphate <=> UDP-N-acetyl-D-galactosamine. UTP + N-Acetyl-alpha-D-galactosamine 1-phosphate <=> Diphosphate + UDP-N-acetyl-D-galactosamine (R10183, EC 2.7.7.83). Catalysed by UDP-N-acetylglucosamine/UDP-N-acetylgalactosamine diphosphorylase: uap1.
- Testosterone <=> Dihydrotestosterone. Dihydrotestosterone + NADP+ <=> Testosterone + NADPH + H+ (R02497, EC 1.3.1.22). Catalysed by 3-oxo-5-alpha-steroid 4-dehydrogenase 3 / polyprenol reductase: dfg10 (SOMG_03647).
- S-Adenosyl-L-homocysteine <=> L-Homocysteine. S-Adenosyl-L-homocysteine + H2O <=> Adenosine + L-Homocysteine (R00192, EC 3.13.2.1). Catalysed by adenosylhomocysteinase: SOMG_01248.
- Glycerone <=> Glycerone phosphate. ATP + Glycerone <=> ADP + Glycerone phosphate (R01011, EC 2.7.1.29). Catalysed by triose/dihydroxyacetone kinase / FAD-AMP lyase (cyclizing): dak1 (SOMG_01835).
- N4-Acetylaminobutanal <=> 4-Acetamidobutanoate. N4-Acetylaminobutanal + NAD+ + H2O <=> 4-Acetamidobutanoate + NADH + H+ (R05050, EC 1.2.1.3). Catalysed by aldehyde dehydrogenase (NAD+): atd1, atd2.
- D-erythro-3-Methylmalate <=> 2-Oxobutanoate. 2-Oxobutanoate + CO2 + NADH + H+ <=> D-erythro-3-Methylmalate + NAD+ (R00994, EC 1.1.1.85). Catalysed by 3-isopropylmalate dehydrogenase: leu1.
- [Lipoyl-carrier protein E2]-N6-octanoyl-L-lysine <=> Enzyme N6-(dihydrolipoyl)lysine. [Lipoyl-carrier protein E2]-N6-octanoyl-L-lysine + [Fe-S] cluster scaffold protein carrying a [4Fe-4S]2+ cluster + 2 S-Adenosyl-L-methionine + 2 Reduced [2Fe-2S] ferredoxin + 8 H+ <=> Enzyme N6-(dihydrolipoyl)lysine + [Fe-S] cluster scaffold protein + 2 Hydrogen sulfide + 4 Fe2+ + 2 L-Methionine + 2 5'-Deoxyadenosine + 2 Oxidized [2Fe-2S] ferredoxin (R12423, EC 2.8.1.8). Catalysed by lipoyl synthase: lip5.
- 2,5-Dioxopentanoate <=> 2-Oxoglutarate. 2,5-Dioxopentanoate + NADP+ + H2O <=> 2-Oxoglutarate + NADPH + H+ (R00264, EC 1.2.1.3). Catalysed by aldehyde dehydrogenase (NAD+): atd1, atd2.
- Guanine <=> Xanthine. Guanine + H2O <=> Xanthine + Ammonia (R01676, EC 3.5.4.3). Catalysed by guanine deaminase: gud1 (SOMG_04290).
- 5-(2-Hydroxyethyl)-4-methylthiazole <=> 4-Methyl-5-(2-phosphooxyethyl)thiazole. ATP + 5-(2-Hydroxyethyl)-4-methylthiazole <=> ADP + 4-Methyl-5-(2-phosphooxyethyl)thiazole (R04448, EC 2.7.1.50). Catalysed by thiamine-phosphate diphosphorylase / hydroxyethylthiazole kinase: thi4.
- 4-Amino-5-hydroxymethyl-2-methylpyrimidine <=> 4-Amino-2-methyl-5-(phosphooxymethyl)pyrimidine. ATP + 4-Amino-5-hydroxymethyl-2-methylpyrimidine <=> ADP + 4-Amino-2-methyl-5-(phosphooxymethyl)pyrimidine (R03471, EC 2.7.1.49). Catalysed by hydroxymethylpyrimidine/phosphomethylpyrimidine kinase / thiaminase: SOMG_00640, SOMG_00641, SOMG_04351.
- 4-Amino-5-hydroxymethyl-2-methylpyrimidine diphosphate + 4-Methyl-5-(2-phosphooxyethyl)thiazole <=> Thiamin monophosphate. 4-Amino-5-hydroxymethyl-2-methylpyrimidine diphosphate + 4-Methyl-5-(2-phosphooxyethyl)thiazole <=> Diphosphate + Thiamin monophosphate (R03223, EC 2.5.1.3). Catalysed by thiamine-phosphate diphosphorylase / hydroxyethylthiazole kinase: thi4.
- 1D-myo-Inositol 1,3,4,6-tetrakisphosphate <=> 1D-myo-Inositol 1,3,4,5,6-pentakisphosphate. ATP + 1D-myo-Inositol 1,3,4,6-tetrakisphosphate <=> ADP + 1D-myo-Inositol 1,3,4,5,6-pentakisphosphate (R03478, EC 2.7.1.140). Catalysed by inositol-polyphosphate multikinase: arg82 (SOMG_02692).
- 1D-myo-Inositol 1,3,4,5,6-pentakisphosphate <=> Phytic acid. Phytic acid + ADP <=> 1D-myo-Inositol 1,3,4,5,6-pentakisphosphate + ATP (R05202, EC 2.7.1.158). Catalysed by inositol-pentakisphosphate 2-kinase: ipk1 (SOMG_04550).
- L-Arogenate <=> L-Phenylalanine. L-Arogenate <=> L-Phenylalanine + H2O + CO2 (R00691, EC 4.2.1.51). Catalysed by prephenate dehydratase: pha2.
- L-Glutamate 5-semialdehyde <=> L-Glutamate. L-Glutamate 5-semialdehyde + NADP+ + H2O <=> L-Glutamate + NADPH + H+ (R13148, EC 1.2.1.88). Catalysed by 1-pyrroline-5-carboxylate dehydrogenase: put2 (SOMG_03181).
- O-Acetyl-L-serine + Hydrogen sulfide <=> L-Cysteine. O-Acetyl-L-serine + Hydrogen sulfide <=> L-Cysteine + Acetate (R00897, EC 2.5.1.47). Catalysed by cysteine synthase: cys11 (SOMG_01483), cys12 (SOMG_01952); O-acetylhomoserine/O-acetylserine sulfhydrylase: met17 (SOMG_05019).
- Sphingosine <=> Sphingosine 1-phosphate. Sphingosine + ATP <=> Sphingosine 1-phosphate + ADP (R01926, EC 2.7.1.91). Catalysed by sphingosine kinase: lcb4 (SOMG_03679).
- Betaine aldehyde <=> Betaine. Betaine aldehyde + NAD+ + H2O <=> Betaine + NADH + 2 H+ (R02565, EC 1.2.1.8). Catalysed by betaine-aldehyde dehydrogenase: atd3 (SOMG_04530).
- Betaine aldehyde <=> Betaine. Betaine aldehyde + NADP+ + H2O <=> Betaine + NADPH + 2 H+ (R02566, EC 1.2.1.8). Catalysed by betaine-aldehyde dehydrogenase: atd3.
- D-Glucose 1-phosphate <=> D-Glucose 6-phosphate (R08639, EC 5.4.2.2). Catalysed by phosphoglucomutase: pgm1, pgm2.
- Hexadecanoic acid <=> Palmitoyl-CoA. ATP + Hexadecanoic acid + CoA <=> AMP + Palmitoyl-CoA + Diphosphate (R01280, EC 6.2.1.3). Catalysed by long-chain-fatty-acid---CoA ligase: lcf2 (SOMG_01237), lcf1 (SOMG_03130).
- Ubiquinone + NADH + H+ => Ubiquinol + NAD+. Ubiquinone + NADH + H+ + 4 H+ <=> Ubiquinol + NAD+ + 4 H+ (R11945, EC 7.1.1.2). Catalysed by NADH dehydrogenase (ubiquinone) flavoprotein 2: SOMG_04019.
- Ubiquinone + Succinate <=> Ubiquinol + Fumarate (R13223, EC 1.3.5.1). Catalysed by succinate dehydrogenase (ubiquinone) flavoprotein subunit: sdh1; succinate dehydrogenase (ubiquinone) iron-sulfur subunit: sdh2.
- D-Ribose 5-phosphate <=> 5-Phospho-alpha-D-ribose 1-diphosphate. ATP + D-Ribose 5-phosphate <=> AMP + 5-Phospho-alpha-D-ribose 1-diphosphate (R01049, EC 2.7.6.1). Catalysed by ribose-phosphate pyrophosphokinase: SOMG_03672.
- (Glc)3 (GlcNAc)2 (Man)9 (PP-Dol)1 + Protein asparagine <=> Dolichyl diphosphate + (Glc)3 (GlcNAc)2 (Man)9 (Asn)1. Protein asparagine + G00008 <=> Dolichyl diphosphate + G00009 (R05976, EC 2.4.99.18). Catalysed by dolichyl-diphosphooligosaccharide---protein glycosyltransferase subunit 4: ost4 (SOMG_05121); dolichyl-diphosphooligosaccharide---protein glycosyltransferase: stt3 (SOMG_02435); dolichyl-diphosphooligosaccharide---protein glycosyltransferase subunit 1 (ribophorin I): ost1 (SOMG_02917); dolichyl-diphosphooligosaccharide---protein glycosyltransferase subunit DAD1/OST2: ost2 (SOMG_02377); dolichyl-diphosphooligosaccharide---protein glycosyltransferase subunit 3/6: ost3 (SOMG_01881); dolichyl-diphosphooligosaccharide---protein glycosyltransferase subunit DDOST/WBP1: wbp1 (SOMG_04490).
- ADP + Orthophosphate <=> ATP + H2O. ATP + H2O <=> ADP + Orthophosphate (R00086, EC 3.6.1.5). Catalysed by Golgi apyrase: ynd1 (SOMG_04826).
- D-Ribose 5-phosphate + D-Glyceraldehyde 3-phosphate + L-Glutamine <=> Pyridoxal phosphate. D-Ribose 5-phosphate + D-Glyceraldehyde 3-phosphate + L-Glutamine <=> Pyridoxal phosphate + L-Glutamate + 3 H2O + Orthophosphate (R10089, EC 4.3.3.6). Catalysed by pyridoxal 5'-phosphate synthase pdxS subunit: snz1 (SOMG_02430); pyridoxal 5'-phosphate synthase pdxT subunit: sno1 (SOMG_01746).
- 2-Oxoadipate <=> Glutaryl-CoA. 2-Oxoadipate + CoA + NAD+ <=> Glutaryl-CoA + CO2 + NADH + H+ (R01933, EC 1.2.1.-). Catalysed by dihydrolipoyl dehydrogenase: dld1; 2-oxoglutarate dehydrogenase E2 component (dihydrolipoamide succinyltransferase): kgd2.
- N5-Acetyl-N5-hydroxy-L-ornithine <=> Ferricrocin. 3 N5-Acetyl-N5-hydroxy-L-ornithine + 2 Glycine + L-Serine <=> Ferricrocin (R13750). Catalysed by ferricrocin synthase: sib1 (SOMG_01701).
- Malonyl-[acyl-carrier protein] + Hexadecanoyl-[acp] <=> 3-Oxostearoyl-[acp]. Hexadecanoyl-[acp] + Malonyl-[acyl-carrier protein] <=> 3-Oxostearoyl-[acp] + Acyl-carrier protein + CO2 (R07762, EC 2.3.1.179, 2.3.1.199). Catalysed by 3-oxoacyl-[acyl-carrier-protein] synthase II: cem1; fatty acid elongase 2: elo1 (SOMG_03404); fatty acid elongase 3: elo2 (SOMG_02345).
- Octanoic acid <=> [Lipoyl-carrier protein E2]-N6-octanoyl-L-lysine. ATP + Octanoic acid + Lipoyl-carrier protein E2 <=> [Lipoyl-carrier protein E2]-N6-octanoyl-L-lysine + AMP + Diphosphate (R12429, EC 6.3.1.20). Catalysed by lipoate---protein ligase: aim22 (SOMG_00937).
- Hexadecanoic acid <=> Palmitoyl-CoA. Palmitoyl-CoA + H2O <=> CoA + Hexadecanoic acid (R01274, EC 3.1.2.22). Catalysed by palmitoyl-protein thioesterase: pdf1 (SOMG_02242).
- Retinol <=> Retinal. Retinol + NAD+ <=> Retinal + NADH + H+ (R02124, EC 1.1.1.1). Catalysed by S-(hydroxymethyl)glutathione dehydrogenase / alcohol dehydrogenase: fmd1 (SOMG_03547); alcohol dehydrogenase, propanol-preferring: adh1 (SOMG_04776).
- CoA <=> Acyl-carrier protein. CoA + Apo-[acyl-carrier protein] <=> Adenosine 3',5'-bisphosphate + Acyl-carrier protein (R01625, EC 2.7.8.7, 2.7.8.-). Catalysed by holo-[acyl-carrier protein] synthase: ppt2 (SOMG_00322); 4'-phosphopantetheinyl transferase: lys7 (SOMG_03724).
- Hexadecanoyl-[acp] <=> Palmitoyl-CoA. Hexadecanoyl-[acp] + CoA <=> Palmitoyl-CoA + Acyl-carrier protein (R10700, EC 2.3.1.86). Catalysed by fatty acid synthase subunit beta, fungi type: fas1.
- Malonyl-CoA <=> Very-long-chain 3-oxoacyl-CoA. Very-long-chain acyl-CoA + Malonyl-CoA <=> Very-long-chain 3-oxoacyl-CoA + CO2 + CoA (R10825, EC 2.3.1.199). Catalysed by fatty acid elongase 2: elo1; fatty acid elongase 3: elo2.
- Episterol <=> 5,7,24(28)-Ergostatrienol. Episterol + 2 Ferrocytochrome b5 + Oxygen + 2 H+ <=> 5,7,24(28)-Ergostatrienol + 2 Ferricytochrome b5 + 2 H2O (R07505). Catalysed by Delta7-sterol 5-desaturase: erg32, erg31.
- 3-Oxopropanoate <=> beta-Alanine. beta-Alanine + 2-Oxoglutarate <=> 3-Oxopropanoate + L-Glutamate (R00908, EC 2.6.1.19). Catalysed by 4-aminobutyrate aminotransferase / (S)-3-amino-2-methylpropionate transaminase: uga1.
- L-Glutamate <=> L-Glutamine. L-Glutamine + H2O <=> L-Glutamate + Ammonia (R00256, EC 6.3.5.5). Catalysed by carbamoyl-phosphate synthase large subunit: arg4; carbamoyl-phosphate synthase small subunit: arg5; carbamoyl-phosphate synthase / aspartate carbamoyltransferase: ura1.
- 2-Oxoglutaramate <=> 2-Oxoglutarate. 2-Oxoglutaramate + H2O <=> 2-Oxoglutarate + Ammonia (R00269, EC 3.5.1.3). Catalysed by omega-amidase: SOMG_00761.
- 2-Oxoglutarate <=> L-Glutamate. 2 L-Glutamate + NAD+ <=> L-Glutamine + 2-Oxoglutarate + NADH + H+ (R00093, EC 1.4.1.14). Catalysed by glutamate synthase (NADH): glt1 (SOMG_00784).
- L-Glutamate <=> (S)-1-Pyrroline-5-carboxylate. (S)-1-Pyrroline-5-carboxylate + NAD+ + 2 H2O <=> L-Glutamate + NADH + H+ (R00707, EC 1.2.1.88). Catalysed by 1-pyrroline-5-carboxylate dehydrogenase: put2.
- 2-Oxoglutarate <=> L-Glutamate. L-Glutamate + NAD+ + H2O <=> 2-Oxoglutarate + Ammonia + NADH + H+ (R00243, EC 1.4.1.2). Catalysed by glutamate dehydrogenase: gdh2 (SOMG_00733).
- Glycine + 2-Oxoglutarate <=> Glyoxylate + L-Glutamate. Glycine + H2O + Oxygen <=> Glyoxylate + Ammonia + Hydrogen peroxide (R00366, EC 1.4.3.3). Catalysed by D-amino-acid oxidase: dao1 (SOMG_02970).
- (4R)-4-Hydroxy-2-oxoglutarate <=> L-erythro-4-Hydroxyglutamate. L-erythro-4-Hydroxyglutamate + 2-Oxoglutarate <=> (4R)-4-Hydroxy-2-oxoglutarate + L-Glutamate (R05052, EC 2.6.1.1). Catalysed by aspartate aminotransferase, cytoplasmic: caa1; aspartate aminotransferase, mitochondrial: maa1.
- L-erythro-4-Hydroxyglutamate <=> L-1-Pyrroline-3-hydroxy-5-carboxylate. L-1-Pyrroline-3-hydroxy-5-carboxylate + NAD+ + 2 H2O <=> L-erythro-4-Hydroxyglutamate + NADH + H+ (R04444, EC 1.2.1.88). Catalysed by 1-pyrroline-5-carboxylate dehydrogenase: put2.
- L-erythro-4-Hydroxyglutamate <=> L-1-Pyrroline-3-hydroxy-5-carboxylate. L-1-Pyrroline-3-hydroxy-5-carboxylate + NADP+ + 2 H2O <=> L-erythro-4-Hydroxyglutamate + NADPH + H+ (R04445, EC 1.2.1.88). Catalysed by 1-pyrroline-5-carboxylate dehydrogenase: put2.
- L-erythro-4-Hydroxyglutamate <=> L-4-Hydroxyglutamate semialdehyde. L-erythro-4-Hydroxyglutamate + NADH + H+ <=> L-4-Hydroxyglutamate semialdehyde + NAD+ + H2O (R05051, EC 1.2.1.88). Catalysed by 1-pyrroline-5-carboxylate dehydrogenase: put2.
- Pyridoxine <=> Pyridoxine phosphate. ATP + Pyridoxine <=> ADP + Pyridoxine phosphate (R01909, EC 2.7.1.35). Catalysed by pyridoxine kinase: SOMG_02371.
- Glycine <=> L-Threonine. L-Threonine <=> Glycine + Acetaldehyde (R00751, EC 4.1.2.48). Catalysed by threonine aldolase: gly1 (SOMG_03704).
- Acetate <=> Acetyl-CoA. Acetyl-CoA + H2O <=> CoA + Acetate (R00227, EC 3.1.2.1). Catalysed by acetyl-CoA hydrolase: SOMG_00227, ach1 (SOMG_03490).
- Acetate <=> Acetyl adenylate. ATP + Acetate <=> Diphosphate + Acetyl adenylate (R00316, EC 6.2.1.1). Catalysed by acetyl-CoA synthetase: acs1.
- Acetyl adenylate <=> Acetyl-CoA. Acetyl adenylate + CoA <=> AMP + Acetyl-CoA (R00236, EC 6.2.1.1). Catalysed by acetyl-CoA synthetase: acs1.
- Acetaldehyde <=> Acetate. Acetaldehyde + NAD+ + H2O <=> Acetate + NADH + H+ (R00710, EC 1.2.1.3). Catalysed by aldehyde dehydrogenase (NAD+): atd1, atd2.
- (R)-Lactate <=> Methylglyoxal. (R)-Lactate <=> Methylglyoxal + H2O (R09796, EC 4.2.1.130). Catalysed by D-lactate dehydratase: SOMG_00241.
- Pyruvate <=> Acetyl-CoA. Pyruvate + CoA + NAD+ <=> Acetyl-CoA + CO2 + NADH + H+ (R00209, EC 1.2.1.104). Catalysed by pyruvate dehydrogenase E1 component subunit alpha: pda1 (SOMG_03973); pyruvate dehydrogenase E1 component subunit beta: pdb1 (SOMG_01076); dihydrolipoyl dehydrogenase: dld1; pyruvate dehydrogenase E2 component (dihydrolipoyllysine-residue acetyltransferase): lat1 (SOMG_04171).
- Pyruvate <=> L-Cysteine. L-Cysteine + H2O <=> Hydrogen sulfide + Pyruvate + Ammonia (R00782, EC 4.4.1.13). Catalysed by cysteine-S-conjugate beta-lyase: cbl1.
- L-Cystine <=> Thiocysteine. L-Cystine + H2O <=> Pyruvate + Ammonia + Thiocysteine (R02408, EC 4.4.1.13). Catalysed by cysteine-S-conjugate beta-lyase: cbl1.
- L-Cysteate <=> 3-Sulfopyruvate. L-Cysteate + 2-Oxoglutarate <=> 3-Sulfopyruvate + L-Glutamate (R02433, EC 2.6.1.1). Catalysed by aspartate aminotransferase, cytoplasmic: caa1; aspartate aminotransferase, mitochondrial: maa1.
- Pyruvate <=> Mercaptopyruvate. Mercaptopyruvate + Thioredoxin <=> Hydrogen sulfide + Pyruvate + Thioredoxin disulfide (R03105, EC 2.8.1.2). Catalysed by thiosulfate/3-mercaptopyruvate sulfurtransferase: tum1 (SOMG_04543).
- 3-Sulfinylpyruvate <=> 3-Sulfino-L-alanine. 3-Sulfino-L-alanine + 2-Oxoglutarate <=> 3-Sulfinylpyruvate + L-Glutamate (R02619, EC 2.6.1.1). Catalysed by aspartate aminotransferase, cytoplasmic: caa1; aspartate aminotransferase, mitochondrial: maa1.
- L-Cysteine + [Enzyme]-cysteine <=> [Enzyme]-S-sulfanylcysteine. [Enzyme]-cysteine + L-Cysteine <=> [Enzyme]-S-sulfanylcysteine + L-Alanine (R07460, EC 2.8.1.7). Catalysed by cysteine desulfurase: nfs1 (SOMG_03225).
- Pyruvate <=> (R)-Lactate. Pyruvate + (R)-2-Hydroxyglutarate <=> (R)-Lactate + 2-Oxoglutarate (R11593, EC 1.1.99.40). Catalysed by (R)-2-hydroxyglutarate---pyruvate transhydrogenase: dld2 (SOMG_01473).
- Mercaptopyruvate <=> L-Cysteine. L-Cysteine + 2-Oxoglutarate <=> Mercaptopyruvate + Glutamate (R00896, EC 2.6.1.1). Catalysed by aspartate aminotransferase, cytoplasmic: caa1; aspartate aminotransferase, mitochondrial: maa1.
- Phosphoenolpyruvate <=> Pyruvate. Nucleoside triphosphate + Pyruvate <=> NDP + Phosphoenolpyruvate (R02320, EC 2.7.1.40). Catalysed by pyruvate kinase: pyk1.
- Glyoxylate <=> Glycolate. Glycolate + NAD+ <=> Glyoxylate + NADH + H+ (R00717, EC 1.1.1.26). Catalysed by glyoxylate reductase: gor1.
- 2-Oxoglutarate <=> Succinyl-CoA. 2-Oxoglutarate + CoA + NAD+ <=> Succinyl-CoA + CO2 + NADH + H+ (R08549, EC 1.2.1.105). Catalysed by 2-oxoglutarate dehydrogenase E1 component: kgd1; dihydrolipoyl dehydrogenase: dld1; 2-oxoglutarate dehydrogenase E2 component (dihydrolipoamide succinyltransferase): kgd2.
- trans,trans-Farnesyl diphosphate <=> Squalene. 2 trans,trans-Farnesyl diphosphate + NADPH + H+ <=> Squalene + 2 Diphosphate + NADP+ (R06223, EC 2.5.1.21). Catalysed by farnesyl-diphosphate farnesyltransferase: erg9.
- Lanosterol <=> 4,4-Dimethyl-5alpha-cholesta-8,14,24-trien-3beta-ol. Lanosterol + 6 Reduced ferredoxin + 6 H+ + 3 Oxygen <=> 4,4-Dimethyl-5alpha-cholesta-8,14,24-trien-3beta-ol + Formate + 6 Oxidized ferredoxin + 4 H2O (R12323, EC 1.14.15.36). Catalysed by sterol 14alpha-demethylase: erg11.
- (S)-3-Hydroxyisobutyryl-CoA <=> (S)-3-Hydroxyisobutyrate. (S)-3-Hydroxyisobutyryl-CoA + H2O <=> CoA + (S)-3-Hydroxyisobutyrate (R05064, EC 3.1.2.4). Catalysed by 3-hydroxyisobutyryl-CoA hydrolase: snr1.
- (S)-Methylmalonate semialdehyde <=> Methylmalonate. (S)-Methylmalonate semialdehyde + NAD+ + H2O <=> Methylmalonate + NADH + H+ (R03869, EC 1.2.1.3). Catalysed by aldehyde dehydrogenase (NAD+): atd1, atd2.
- (S)-Methylmalonate semialdehyde <=> L-3-Aminoisobutanoate. L-3-Aminoisobutanoate + 2-Oxoglutarate <=> (S)-Methylmalonate semialdehyde + L-Glutamate (R04188, EC 2.6.1.22). Catalysed by 4-aminobutyrate aminotransferase / (S)-3-amino-2-methylpropionate transaminase: uga1.
- (9Z,12Z,15Z)-Octadecatrienoic acid <=> Phosphatidylcholine. Phosphatidylcholine + H2O <=> 1-Acyl-sn-glycero-3-phosphocholine + (9Z,12Z,15Z)-Octadecatrienoic acid (R07859, EC 3.1.1.4). Catalysed by TAG lipase / steryl ester hydrolase / phospholipase A2 / LPA acyltransferase: ptl3.
- Phosphatidylcholine <=> Phosphatidate. Phosphatidylcholine + H2O <=> Phosphatidate + Choline (R01310, EC 3.1.4.4). Catalysed by phospholipase D1/2: pld1 (SOMG_01584).
- 2-Phenylacetamide <=> Phenylacetic acid. 2-Phenylacetamide + H2O <=> Phenylacetic acid + Ammonia (R02540, EC 3.5.1.4). Catalysed by amidase: fah2 (SOMG_04533).
- GMP <=> GDP. GDP + H2O <=> GMP + Orthophosphate (R00328, EC 3.6.1.5). Catalysed by Golgi apyrase: ynd1.
- GDP <=> GTP. GTP + H2O <=> GDP + Orthophosphate (R00335, EC 3.6.1.5). Catalysed by Golgi apyrase: ynd1.
- Guanosine 3'-diphosphate 5'-triphosphate <=> Guanosine 3',5'-bis(diphosphate). Guanosine 3'-diphosphate 5'-triphosphate + H2O <=> Guanosine 3',5'-bis(diphosphate) + Orthophosphate (R03409, EC 3.6.1.11). Catalysed by exopolyphosphatase: ppx1 (SOMG_04631).
- GDP <=> GTP. GTP + Pyruvate <=> GDP + Phosphoenolpyruvate (R00430, EC 2.7.1.40). Catalysed by pyruvate kinase: pyk1.
- GTP <=> 3',5'-Cyclic GMP. GTP <=> 3',5'-Cyclic GMP + Diphosphate (R00434, EC 4.6.1.1). Catalysed by adenylate cyclase: cyr1 (SOMG_01210).
- 3',5'-Cyclic GMP <=> GMP. 3',5'-Cyclic GMP + H2O <=> GMP (R01234, EC 3.1.4.17). Catalysed by 3',5'-cyclic-nucleotide phosphodiesterase: cgs2 (SOMG_04767).
- dGTP <=> dGMP. dGTP + H2O <=> dGMP + Diphosphate (R01855, EC 3.6.1.-). Catalysed by XTP/dITP diphosphohydrolase: ham1 (SOMG_04981).
- Deoxyguanosine <=> dGMP. dGMP + H2O <=> Deoxyguanosine + Orthophosphate (R01968, EC 3.1.3.89). Catalysed by 5'-deoxynucleotidase: hdd1 (SOMG_04235).
- Dihydrofolate <=> Folate. Dihydrofolate + NAD+ <=> Folate + NADH + H+ (R02235, EC 1.5.1.3). Catalysed by dihydrofolate reductase: dfr1.
- Folate <=> Tetrahydrofolate. Tetrahydrofolate + 2 NAD+ <=> Folate + 2 NADH + 2 H+ (R00937, EC 1.5.1.3). Catalysed by dihydrofolate reductase: dfr1.
- 5,10-Methylenetetrahydrofolate <=> 5-Methyltetrahydrofolate. 5-Methyltetrahydrofolate + NADP+ <=> 5,10-Methylenetetrahydrofolate + NADPH + H+ (R01224, EC 1.5.1.53). Catalysed by methylenetetrahydrofolate reductase (NADPH): met9 (SOMG_01808), met11 (SOMG_02033).
- Folinic acid <=> 5,10-Methenyltetrahydrofolate. ATP + Folinic acid + H+ <=> ADP + Orthophosphate + 5,10-Methenyltetrahydrofolate (R02301, EC 6.3.3.2). Catalysed by 5-formyltetrahydrofolate cyclo-ligase: fau1 (SOMG_00712).
- Tetrahydrofolate <=> 10-Formyltetrahydrofolate. L-Methionyl-tRNA + 10-Formyltetrahydrofolate <=> Tetrahydrofolate + N-Formylmethionyl-tRNA (R03940, EC 2.1.2.9). Catalysed by methionyl-tRNA formyltransferase: fmt1 (SOMG_02354).
- Tetrahydrofolate <=> 5,10-Methenyltetrahydrofolate. 5'-Phosphoribosylglycinamide + 5,10-Methenyltetrahydrofolate + H2O <=> 5'-Phosphoribosyl-N-formylglycinamide + Tetrahydrofolate (R04326, EC 2.1.2.2). Catalysed by phosphoribosylglycinamide formyltransferase: ade5.
- Folate <=> Tetrahydrofolate. Tetrahydrofolate + 2 NADP+ <=> Folate + 2 NADPH + 2 H+ (R00940, EC 1.5.1.3). Catalysed by dihydrofolate reductase: dfr1.
- Dihydrofolate <=> Folate. Dihydrofolate + NADP+ <=> Folate + NADPH + H+ (R02236, EC 1.5.1.3). Catalysed by dihydrofolate reductase: dfr1.
- Thiosulfate <=> Sulfite. Thiosulfate + Cyanide ion <=> Sulfite + Thiocyanate (R01931, EC 2.8.1.1). Catalysed by thiosulfate/3-mercaptopyruvate sulfurtransferase: tum1.
- ADP <=> AMP. ADP + H2O <=> AMP + Orthophosphate (R00122, EC 3.6.1.5). Catalysed by Golgi apyrase: ynd1.
- AMP <=> Adenosine. ATP + Adenosine <=> ADP + AMP (R00185, EC 2.7.1.20). Catalysed by adenosine kinase: ado1 (SOMG_04489).
- AMP <=> Adenine. AMP + Diphosphate <=> Adenine + 5-Phospho-alpha-D-ribose 1-diphosphate (R00190, EC 2.4.2.7). Catalysed by adenine phosphoribosyltransferase: apt1 (SOMG_04676).
- ATP <=> 3',5'-Cyclic AMP. ATP <=> 3',5'-Cyclic AMP + Diphosphate (R00089, EC 4.6.1.1). Catalysed by adenylate cyclase: cyr1.
- 3',5'-Cyclic AMP <=> AMP. 3',5'-Cyclic AMP + H2O <=> AMP (R00191, EC 3.1.4.17). Catalysed by 3',5'-cyclic-nucleotide phosphodiesterase: cgs2.
- dATP <=> dADP. dATP + Pyruvate <=> dADP + Phosphoenolpyruvate (R01138, EC 2.7.1.40). Catalysed by pyruvate kinase: pyk1.
- dADP <=> dAMP. ATP + dAMP <=> ADP + dADP (R01547, EC 2.7.4.3). Catalysed by adenylate kinase: adk1; adenylate kinase: fap7.
- dAMP <=> Deoxyadenosine. dAMP + H2O <=> Deoxyadenosine + Orthophosphate (R02088, EC 3.1.3.89). Catalysed by 5'-deoxynucleotidase: hdd1.
- Hydrogen sulfide <=> S-Sulfanylglutathione. Hydrogen sulfide + Glutathione + Quinone <=> S-Sulfanylglutathione + Hydroquinone (R11929, EC 1.8.5.8). Catalysed by eukaryotic sulfide quinone oxidoreductase: hmt2 (SOMG_02577).
